AGORA2 Streptococcus pneumoniae GA13494: Phenylalanine metabolism
Organism: Streptococcus pneumoniae GA13494
11 reactions and 12 genes.

1. 3-deoxy-D-arabino-heptulosonate 7-phosphate synthetase, EC 4.1.2.15
   D-Erythrose 4-phosphate + H2O + Phosphoenolpyruvate => 2-Dehydro-3-deoxy-D-arabino-heptonate 7-phosphate + phosphate  (cytosol)
   Genes: unknown gene and (SPAR31_RS12695 or SPAR31_RS12700) and unknown gene

2. 3-dehydroquinate synthase, EC 4.2.3.4
   2-Dehydro-3-deoxy-D-arabino-heptonate 7-phosphate => 3-Dehydroquinate + phosphate  (cytosol)
   Genes: SPAR31_RS11120

3. 3-dehydroquinate dehydratase, irreversible, EC 4.2.1.10
   3-Dehydroquinate => 3-Dehydroshikimate + H2O  (cytosol)
   Genes: SPAR31_RS11130

4. shikimate dehydrogenase, EC 1.1.1.25
   3-Dehydroshikimate + H+ + NADPH <=> NADP+ + Shikimate  (cytosol)
   Genes: SPAR31_RS11125

5. shikimate kinase, EC 2.7.1.71
   ATP + Shikimate => ADP + H+ + Shikimate 5-phosphate  (cytosol)
   Genes: 760772.3.1486_1.peg

6. 3-phosphoshikimate 1-carboxyvinyltransferase, EC 2.5.1.19
   Phosphoenolpyruvate + Shikimate 5-phosphate <=> 5-O-(1-Carboxyvinyl)-3-phosphoshikimate + phosphate  (cytosol)
   Genes: 760772.3.1487_6.peg

7. chorismate synthase, EC 4.2.3.5
   5-O-(1-Carboxyvinyl)-3-phosphoshikimate => chorismate + phosphate  (cytosol)
   Genes: 760772.3.1490_9.peg

8. chorismate mutase, EC 5.4.99.5
   chorismate => Prephenate  (cytosol)
   Genes: 760772.3.1314_10.peg

9. L-arogenate:2-oxoglutarate aminotransferase, EC 2.6.1.57
   L-Arogenate + Oxaloacetate <=> L-aspartate + Prephenate  (cytosol)
   Genes: 760772.3.1677_21.peg or 760772.3.29_18.peg

10. prephenate dehydratase, EC 4.2.1.51
   H+ + Prephenate => CO2 + H2O + keto-phenylpyruvate  (cytosol)
   Genes: 760772.3.1485_13.peg

11. Phenylalanine Transaminase, EC 2.6.1.1, 2.6.1.42, 2.6.1.5, 2.6.1.57, 2.6.1.58, 2.6.1.9
   2-Oxoglutarate + L-phenylalanine <=> L-glutamate + keto-phenylpyruvate  (cytosol)
   Genes: 760772.3.1677_21.peg or 760772.3.29_18.peg